iJO1366_AC (Don86/mlardelli-zfin): Glycerophospholipid Metabolism (part 1 of 2)
Organism: Escherichia coli str. K-12 substr. MG1655
246 reactions and 24 genes.

1. acyl-(acyl carrier protein):phosphate acyltransferase (C12:0)
   Dodecanoyl-ACP (n-C12:0ACP) + H+ + Phosphate => acyl carrier protein + Dodecanoly-phosphate (n-C12:0)  (cytosol)
   Genes: acpP [b1094] and plsX [b1090]

2. acyl-phosphate:glycerol-3-phosphate acyltransferase (C12:0)
   Dodecanoly-phosphate (n-C12:0) + Glycerol 3-phosphate => 1-dodecanoyl-sn-glycerol 3-phosphate + H+ + Phosphate  (cytosol)
   Genes: plsY [b3059]

3. 1-tetradecanoyl-sn-glycerol 3-phosphate O-acyltransferase (n-C12:0), EC 2.3.1.51
   1-dodecanoyl-sn-glycerol 3-phosphate + Dodecanoyl-ACP (n-C12:0ACP) => acyl carrier protein + 1,2-didodecanoyl-sn-glycerol 3-phosphate  (cytosol)
   Genes: plsC [b3018]

4. CDP-diacylglycerol synthetase (n-C12:0), EC 2.7.7.41
   CTP + H+ + 1,2-didodecanoyl-sn-glycerol 3-phosphate => CDP-1,2-didodecanoylglycerol + Diphosphate  (cytosol)
   Genes: cdsA [b0175]

5. CDP-Diacylglycerol pyrophostatase (n-C12:0), EC 3.6.1.26
   CDP-1,2-didodecanoylglycerol + H2O => CMP + 2 H+ + 1,2-didodecanoyl-sn-glycerol 3-phosphate  (cytosol)
   Genes: cdh [b3918]

6. Phosphatidate phosphatase (n-C12:0), EC 3.1.3.4
   H2O + 1,2-didodecanoyl-sn-glycerol 3-phosphate => 1,2-Diacyl-sn-glycerol (didodecanoyl, n-C12:0) + Phosphate  (cytosol)
   Genes: pgpB [b1278]

7. diacylglycerol kinase (n-C12:0), EC 2.7.1.107
   1,2-Diacyl-sn-glycerol (didodecanoyl, n-C12:0) + ATP => ADP + H+ + 1,2-didodecanoyl-sn-glycerol 3-phosphate  (cytosol)
   Genes: dgkA [b4042]

8. Phosphatidylglycerol synthase (n-C12:0), EC 2.7.8.5
   CDP-1,2-didodecanoylglycerol + Glycerol 3-phosphate => CMP + H+ + Phosphatidylglycerophosphate (didodecanoyl, n-C12:0)  (cytosol)
   Genes: pgsA [b1912]

9. phosphatidylglycerol phosphate phosphatase (n-C14:0), EC 3.1.3.27
   H2O + Phosphatidylglycerophosphate (didodecanoyl, n-C12:0) => Phosphatidylglycerol (didodecanoyl, n-C12:0) + Phosphate  (cytosol)
   Genes: pgpB [b1278] or pgpA [b0418]

10. Lysophospholipase L2 (acyltransferase, 2-acyl-glycerophosphoethanolamine, n-C12:0)
   2-Acyl-sn-glycero-3-phosphoethanolamine (n-C12:0) + Phosphatidylglycerol (didodecanoyl, n-C12:0) => acyl phosphatidylglycerol (n-C12:0) + sn-Glycero-3-phosphoethanolamine  (cytosol)
   Genes: pldB [b3825]

11. Glycerophosphodiester phosphodiesterase (Glycerophosphoethanolamine), EC 3.1.4.46
   sn-Glycero-3-phosphoethanolamine + H2O => Ethanolamine + Glycerol 3-phosphate + H+  (cytosol)
   Genes: ugpQ [b3449]

12. acyl-phosphate:glycerol-3-phosphate acyltransferase (C14:0)
   Glycerol 3-phosphate + Tetradecanoyl-phosphate (n-C14:0) => 1-tetradecanoyl-sn-glycerol 3-phosphate + H+ + Phosphate  (cytosol)
   Genes: plsY [b3059]

13. 1-tetradecanoyl-sn-glycerol 3-phosphate O-acyltransferase (n-C14:0), EC 2.3.1.51
   1-tetradecanoyl-sn-glycerol 3-phosphate + Myristoyl-ACP (n-C14:0ACP) => acyl carrier protein + 1,2-ditetradecanoyl-sn-glycerol 3-phosphate  (cytosol)
   Genes: plsC [b3018]

14. CDP-diacylglycerol synthetase (n-C14:0), EC 2.7.7.41
   CTP + H+ + 1,2-ditetradecanoyl-sn-glycerol 3-phosphate => CDP-1,2-ditetradecanoylglycerol + Diphosphate  (cytosol)
   Genes: cdsA [b0175]

15. CDP-Diacylglycerol pyrophostatase (n-C14:0), EC 3.6.1.26
   CDP-1,2-ditetradecanoylglycerol + H2O => CMP + 2 H+ + 1,2-ditetradecanoyl-sn-glycerol 3-phosphate  (cytosol)
   Genes: cdh [b3918]

16. Phosphatidate phosphatase (n-C14:0), EC 3.1.3.4
   H2O + 1,2-ditetradecanoyl-sn-glycerol 3-phosphate => 1,2-Diacyl-sn-glycerol (ditetradecanoyl, n-C14:0) + Phosphate  (cytosol)
   Genes: pgpB [b1278]

17. diacylglycerol kinase (n-C14:0), EC 2.7.1.107
   1,2-Diacyl-sn-glycerol (ditetradecanoyl, n-C14:0) + ATP => ADP + H+ + 1,2-ditetradecanoyl-sn-glycerol 3-phosphate  (cytosol)
   Genes: dgkA [b4042]

18. Phosphatidylglycerol synthase (n-C14:0), EC 2.7.8.5
   CDP-1,2-ditetradecanoylglycerol + Glycerol 3-phosphate => CMP + H+ + Phosphatidylglycerophosphate (ditetradecanoyl, n-C14:0)  (cytosol)
   Genes: pgsA [b1912]

19. phosphatidylglycerol phosphate phosphatase (n-C14:0), EC 3.1.3.27
   H2O + Phosphatidylglycerophosphate (ditetradecanoyl, n-C14:0) => Phosphatidylglycerol (ditetradecanoyl, n-C14:0) + Phosphate  (cytosol)
   Genes: pgpB [b1278] or pgpA [b0418]

20. Lysophospholipase L2 (acyltransferase, 2-acyl-glycerophosphoethanolamine, n-C14:0)
   2-Acyl-sn-glycero-3-phosphoethanolamine (n-C14:0) + Phosphatidylglycerol (ditetradecanoyl, n-C14:0) => acyl phosphatidylglycerol (n-C14:0) + sn-Glycero-3-phosphoethanolamine  (cytosol)
   Genes: pldB [b3825]

21. Lysophospholipase L2 (acyltransferase, 2-acyl-glycerophosphoglycerol, n-C14:0)
   2-Acyl-sn-glycero-3-phosphoglycerol (n-C14:0) + Phosphatidylglycerol (ditetradecanoyl, n-C14:0) => acyl phosphatidylglycerol (n-C14:0) + Glycerophosphoglycerol  (cytosol)
   Genes: pldB [b3825]

22. Glycerophosphodiester phosphodiesterase (Glycerophosphoglycerol), EC 3.1.4.46
   Glycerophosphoglycerol + H2O => Glycerol + Glycerol 3-phosphate + H+  (cytosol)
   Genes: ugpQ [b3449]

23. acyl-phosphate:glycerol-3-phosphate acyltransferase (C14:1)
   Glycerol 3-phosphate + Tetradecanoyl-phosphate (n-C14:1) => 1-tetradec-7-enoyl-sn-glycerol 3-phosphate + H+ + Phosphate  (cytosol)
   Genes: plsY [b3059]

24. 1-tetradec-7-enoyl-sn-glycerol 3-phosphate O-acyltransferase (n-C14:1), EC 2.3.1.51
   1-tetradec-7-enoyl-sn-glycerol 3-phosphate + cis-tetradec-7-enoyl-[acyl-carrier protein] (n-C14:1) => acyl carrier protein + 1,2-ditetradec-7-enoyl-sn-glycerol 3-phosphate  (cytosol)
   Genes: plsC [b3018]

25. CDP-diacylglycerol synthetase (n-C14:1), EC 2.7.7.41
   CTP + H+ + 1,2-ditetradec-7-enoyl-sn-glycerol 3-phosphate => CDP-1,2-ditetradec-7-enoylglycerol + Diphosphate  (cytosol)
   Genes: cdsA [b0175]

26. CDP-Diacylglycerol pyrophostatase (n-C14:1), EC 3.6.1.26
   CDP-1,2-ditetradec-7-enoylglycerol + H2O => CMP + 2 H+ + 1,2-ditetradec-7-enoyl-sn-glycerol 3-phosphate  (cytosol)
   Genes: cdh [b3918]

27. Phosphatidate phosphatase (n-C14:1), EC 3.1.3.4
   H2O + 1,2-ditetradec-7-enoyl-sn-glycerol 3-phosphate => 1,2-Diacyl-sn-glycerol (ditetradec-7-enoyl, n-C14:1) + Phosphate  (cytosol)
   Genes: pgpB [b1278]

28. diacylglycerol kinase (n-C14:1), EC 2.7.1.107
   1,2-Diacyl-sn-glycerol (ditetradec-7-enoyl, n-C14:1) + ATP => ADP + H+ + 1,2-ditetradec-7-enoyl-sn-glycerol 3-phosphate  (cytosol)
   Genes: dgkA [b4042]

29. Phosphatidylglycerol synthase (n-C14:1), EC 2.7.8.5
   CDP-1,2-ditetradec-7-enoylglycerol + Glycerol 3-phosphate => CMP + H+ + Phosphatidylglycerophosphate (ditetradec-7-enoyl, n-C14:1)  (cytosol)
   Genes: pgsA [b1912]

30. phosphatidylglycerol phosphate phosphatase (n-C14:1), EC 3.1.3.27
   H2O + Phosphatidylglycerophosphate (ditetradec-7-enoyl, n-C14:1) => Phosphatidylglycerol (ditetradec-7-enoyl, n-C14:1) + Phosphate  (cytosol)
   Genes: pgpB [b1278] or pgpA [b0418]

31. Lysophospholipase L2 (acyltransferase, 2-acyl-glycerophosphoethanolamine, n-C14:1)
   2-Acyl-sn-glycero-3-phosphoethanolamine (n-C14:1) + Phosphatidylglycerol (ditetradec-7-enoyl, n-C14:1) => acyl phosphatidylglycerol (n-C14:1) + sn-Glycero-3-phosphoethanolamine  (cytosol)
   Genes: pldB [b3825]

32. Lysophospholipase L2 (acyltransferase, 2-acyl-glycerophosphoglycerol, n-C14:1)
   2-Acyl-sn-glycero-3-phosphoglycerol (n-C14:1) + Phosphatidylglycerol (ditetradec-7-enoyl, n-C14:1) => acyl phosphatidylglycerol (n-C14:1) + Glycerophosphoglycerol  (cytosol)
   Genes: pldB [b3825]

33. Phosphatidylserine syntase (n-C14:1), EC 2.7.8.8
   CDP-1,2-ditetradec-7-enoylglycerol + L-Serine => CMP + H+ + phosphatidylserine (ditetradec-7-enoyl, n-C14:1)  (cytosol)
   Genes: pssA [b2585]

34. Phosphatidylserine decarboxylase (n-C14:1), EC 4.1.1.65
   H+ + phosphatidylserine (ditetradec-7-enoyl, n-C14:1) => CO2 + phosphatidylethanolamine (ditetradec-7-enoyl, n-C14:1)  (cytosol)
   Genes: psd [b4160]

35. acyl-phosphate:glycerol-3-phosphate acyltransferase (C16:0)
   Glycerol 3-phosphate + Hexadecanoyl-phosphate (n-C16:0) => 1-hexadecanoyl-sn-glycerol 3-phosphate + H+ + Phosphate  (cytosol)
   Genes: plsY [b3059]

36. 1-hexadecanoyl-sn-glycerol 3-phosphate O-acyltransferase (n-C16:0), EC 2.3.1.51
   1-hexadecanoyl-sn-glycerol 3-phosphate + Palmitoyl-ACP (n-C16:0ACP) => acyl carrier protein + 1,2-dihexadecanoyl-sn-glycerol 3-phosphate  (cytosol)
   Genes: plsC [b3018]

37. CDP-diacylglycerol synthetase (n-C16:0), EC 2.7.7.41
   CTP + H+ + 1,2-dihexadecanoyl-sn-glycerol 3-phosphate => CDP-1,2-dihexadecanoylglycerol + Diphosphate  (cytosol)
   Genes: cdsA [b0175]

38. CDP-Diacylglycerol pyrophostatase (n-C16:0), EC 3.6.1.26
   CDP-1,2-dihexadecanoylglycerol + H2O => CMP + 2 H+ + 1,2-dihexadecanoyl-sn-glycerol 3-phosphate  (cytosol)
   Genes: cdh [b3918]

39. Phosphatidate phosphatase (n-C16:0), EC 3.1.3.4
   H2O + 1,2-dihexadecanoyl-sn-glycerol 3-phosphate => 1,2-Diacyl-sn-glycerol (dihexadecanoyl, n-C16:0) + Phosphate  (cytosol)
   Genes: pgpB [b1278]

40. diacylglycerol kinase (n-C16:0), EC 2.7.1.107
   1,2-Diacyl-sn-glycerol (dihexadecanoyl, n-C16:0) + ATP => ADP + H+ + 1,2-dihexadecanoyl-sn-glycerol 3-phosphate  (cytosol)
   Genes: dgkA [b4042]

41. Phosphatidylglycerol synthase (n-C16:0), EC 2.7.8.5
   CDP-1,2-dihexadecanoylglycerol + Glycerol 3-phosphate => CMP + H+ + Phosphatidylglycerophosphate (dihexadecanoyl, n-C16:0)  (cytosol)
   Genes: pgsA [b1912]

42. phosphatidylglycerol phosphate phosphatase (n-C16:0), EC 3.1.3.27
   H2O + Phosphatidylglycerophosphate (dihexadecanoyl, n-C16:0) => Phosphatidylglycerol (dihexadecanoyl, n-C16:0) + Phosphate  (cytosol)
   Genes: pgpA [b0418] or pgpB [b1278]

43. Lysophospholipase L2 (acyltransferase, 2-acyl-glycerophosphoethanolamine, n-C16:0)
   2-Acyl-sn-glycero-3-phosphoethanolamine (n-C16:0) + Phosphatidylglycerol (dihexadecanoyl, n-C16:0) => acyl phosphatidylglycerol (n-C16:0) + sn-Glycero-3-phosphoethanolamine  (cytosol)
   Genes: pldB [b3825]

44. Lysophospholipase L2 (acyltransferase, 2-acyl-glycerophosphoglycerol, n-C16:0)
   2-Acyl-sn-glycero-3-phosphoglycerol (n-C16:0) + Phosphatidylglycerol (dihexadecanoyl, n-C16:0) => acyl phosphatidylglycerol (n-C16:0) + Glycerophosphoglycerol  (cytosol)
   Genes: pldB [b3825]

45. Phosphatidylserine syntase (n-C16:0), EC 2.7.8.8
   CDP-1,2-dihexadecanoylglycerol + L-Serine => CMP + H+ + phosphatidylserine (dihexadecanoyl, n-C16:0)  (cytosol)
   Genes: pssA [b2585]

46. Phosphatidylserine decarboxylase (n-C16:0), EC 4.1.1.65
   H+ + phosphatidylserine (dihexadecanoyl, n-C16:0) => CO2 + phosphatidylethanolamine (dihexadecanoyl, n-C16:0)  (cytosol)
   Genes: psd [b4160]

47. acyl-phosphate:glycerol-3-phosphate acyltransferase (C16:1)
   Glycerol 3-phosphate + Hexadecanoyl-phosphate (n-C16:1) => 1-hexadec-9-enoyl-sn-glycerol 3-phosphate + H+ + Phosphate  (cytosol)
   Genes: plsY [b3059]

48. 1-hexadec-7-enoyl-sn-glycerol 3-phosphate O-acyltransferase (n-C16:1), EC 2.3.1.51
   1-hexadec-9-enoyl-sn-glycerol 3-phosphate + cis-hexadec-9-enoyl-[acyl-carrier protein] (n-C16:1) => acyl carrier protein + 1,2-dihexadec-9-enoyl-sn-glycerol 3-phosphate  (cytosol)
   Genes: plsC [b3018]

49. CDP-diacylglycerol synthetase (n-C16:1), EC 2.7.7.41
   CTP + H+ + 1,2-dihexadec-9-enoyl-sn-glycerol 3-phosphate => CDP-1,2-dihexadec-9-enoylglycerol + Diphosphate  (cytosol)
   Genes: cdsA [b0175]

50. CDP-Diacylglycerol pyrophostatase (n-C16:1), EC 3.6.1.26
   CDP-1,2-dihexadec-9-enoylglycerol + H2O => CMP + 2 H+ + 1,2-dihexadec-9-enoyl-sn-glycerol 3-phosphate  (cytosol)
   Genes: cdh [b3918]

51. Phosphatidate phosphatase (n-C16:1), EC 3.1.3.4
   H2O + 1,2-dihexadec-9-enoyl-sn-glycerol 3-phosphate => 1,2-Diacyl-sn-glycerol (dihexadec-9-enoyl, n-C16:1) + Phosphate  (cytosol)
   Genes: pgpB [b1278]

52. diacylglycerol kinase (n-C16:1), EC 2.7.1.107
   1,2-Diacyl-sn-glycerol (dihexadec-9-enoyl, n-C16:1) + ATP => ADP + H+ + 1,2-dihexadec-9-enoyl-sn-glycerol 3-phosphate  (cytosol)
   Genes: dgkA [b4042]

53. Phosphatidylglycerol synthase (n-C16:1), EC 2.7.8.5
   CDP-1,2-dihexadec-9-enoylglycerol + Glycerol 3-phosphate => CMP + H+ + Phosphatidylglycerophosphate (dihexadec-9-enoyl, n-C16:1)  (cytosol)
   Genes: pgsA [b1912]

54. phosphatidylglycerol phosphate phosphatase (n-C16:1), EC 3.1.3.27
   H2O + Phosphatidylglycerophosphate (dihexadec-9-enoyl, n-C16:1) => Phosphatidylglycerol (dihexadec-9-enoyl, n-C16:1) + Phosphate  (cytosol)
   Genes: pgpB [b1278] or pgpA [b0418]

55. cyclopropane fatty acid synthase (Phosphatidylglycerol, n-C16:0), EC 2.1.1.79
   2 S-Adenosyl-L-methionine + Phosphatidylglycerol (dihexadec-9-enoyl, n-C16:1) => 2 S-Adenosyl-L-homocysteine + cyclopropane phosphatidylglycerol (dihexadec-9,10-cyclo-anoyl, n-C16:0 cyclo) + 2 H+  (cytosol)
   Genes: cfa [b1661]

56. Lysophospholipase L2 (acyltransferase, 2-acyl-glycerophosphoethanolamine, n-C16:1)
   2-Acyl-sn-glycero-3-phosphoethanolamine (n-C16:1) + Phosphatidylglycerol (dihexadec-9-enoyl, n-C16:1) => acyl phosphatidylglycerol (n-C16:1) + sn-Glycero-3-phosphoethanolamine  (cytosol)
   Genes: pldB [b3825]

57. Lysophospholipase L2 (acyltransferase, 2-acyl-glycerophosphoglycerol, n-C16:1)
   2-Acyl-sn-glycero-3-phosphoglycerol (n-C16:1) + Phosphatidylglycerol (dihexadec-9-enoyl, n-C16:1) => acyl phosphatidylglycerol (n-C16:1) + Glycerophosphoglycerol  (cytosol)
   Genes: pldB [b3825]

58. Phosphatidylserine syntase (n-C16:1), EC 2.7.8.8
   CDP-1,2-dihexadec-9-enoylglycerol + L-Serine => CMP + H+ + phosphatidylserine (dihexadec-9-enoyl, n-C16:1)  (cytosol)
   Genes: pssA [b2585]

59. Phosphatidylserine decarboxylase (n-C16:1), EC 4.1.1.65
   H+ + phosphatidylserine (dihexadec-9-enoyl, n-C16:1) => CO2 + phosphatidylethanolamine (dihexadec-9enoyl, n-C16:1)  (cytosol)
   Genes: psd [b4160]

60. cyclopropane fatty acid synthase (Phosphatidylethanolamine, n-C16:0), EC 2.1.1.79
   2 S-Adenosyl-L-methionine + phosphatidylethanolamine (dihexadec-9enoyl, n-C16:1) => 2 S-Adenosyl-L-homocysteine + cyclopropane phosphatidylethanolamine (dihexadec-9,10-cyclo-anoyl, n-C16:0 cyclo) + 2 H+  (cytosol)
   Genes: cfa [b1661]

61. acyl-phosphate:glycerol-3-phosphate acyltransferase (C18:0)
   Glycerol 3-phosphate + Octadecanoyl-phosphate (n-C18:0) => 1-octadecanoyl-sn-glycerol 3-phosphate + H+ + Phosphate  (cytosol)
   Genes: plsY [b3059]

62. 1-octadecanoyl-sn-glycerol 3-phosphate O-acyltransferase (n-C18:0), EC 2.3.1.51
   1-octadecanoyl-sn-glycerol 3-phosphate + Octadecanoyl-ACP (n-C18:0ACP) => acyl carrier protein + 1,2-dioctadecanoyl-sn-glycerol 3-phosphate  (cytosol)
   Genes: plsC [b3018]

63. CDP-diacylglycerol synthetase (n-C18:0), EC 2.7.7.41
   CTP + H+ + 1,2-dioctadecanoyl-sn-glycerol 3-phosphate => CDP-1,2-dioctadecanoylglycerol + Diphosphate  (cytosol)
   Genes: cdsA [b0175]

64. CDP-Diacylglycerol pyrophostatase (n-C18:0), EC 3.6.1.26
   CDP-1,2-dioctadecanoylglycerol + H2O => CMP + 2 H+ + 1,2-dioctadecanoyl-sn-glycerol 3-phosphate  (cytosol)
   Genes: cdh [b3918]

65. Phosphatidate phosphatase (n-C18:0), EC 3.1.3.4
   H2O + 1,2-dioctadecanoyl-sn-glycerol 3-phosphate => 1,2-Diacyl-sn-glycerol (dioctadecanoyl, n-C18:0) + Phosphate  (cytosol)
   Genes: pgpB [b1278]

66. diacylglycerol kinase (n-C18:0), EC 2.7.1.107
   1,2-Diacyl-sn-glycerol (dioctadecanoyl, n-C18:0) + ATP => ADP + H+ + 1,2-dioctadecanoyl-sn-glycerol 3-phosphate  (cytosol)
   Genes: dgkA [b4042]

67. Phosphatidylglycerol synthase (n-C18:0), EC 2.7.8.5
   CDP-1,2-dioctadecanoylglycerol + Glycerol 3-phosphate => CMP + H+ + Phosphatidylglycerophosphate (dioctadecanoyl, n-C18:0)  (cytosol)
   Genes: pgsA [b1912]

68. phosphatidylglycerol phosphate phosphatase (n-C18:0), EC 3.1.3.27
   H2O + Phosphatidylglycerophosphate (dioctadecanoyl, n-C18:0) => Phosphatidylglycerol (dioctadecanoyl, n-C18:0) + Phosphate  (cytosol)
   Genes: pgpA [b0418] or pgpB [b1278]

69. Lysophospholipase L2 (acyltransferase, 2-acyl-glycerophosphoethanolamine, n-C18:0)
   2-Acyl-sn-glycero-3-phosphoethanolamine (n-C18:0) + Phosphatidylglycerol (dioctadecanoyl, n-C18:0) => acyl phosphatidylglycerol (n-C18:0) + sn-Glycero-3-phosphoethanolamine  (cytosol)
   Genes: pldB [b3825]

70. Lysophospholipase L2 (acyltransferase, 2-acyl-glycerophosphoglycerol, n-C18:0)
   2-Acyl-sn-glycero-3-phosphoglycerol (n-C18:0) + Phosphatidylglycerol (dioctadecanoyl, n-C18:0) => acyl phosphatidylglycerol (n-C18:0) + Glycerophosphoglycerol  (cytosol)
   Genes: pldB [b3825]

71. Phosphatidylserine syntase (n-C18:0), EC 2.7.8.8
   CDP-1,2-dioctadecanoylglycerol + L-Serine => CMP + H+ + phosphatidylserine (dioctadecanoyl, n-C18:0)  (cytosol)
   Genes: pssA [b2585]

72. Phosphatidylserine decarboxylase (n-C18:0), EC 4.1.1.65
   H+ + phosphatidylserine (dioctadecanoyl, n-C18:0) => CO2 + phosphatidylethanolamine (dioctadecanoyl, n-C18:0)  (cytosol)
   Genes: psd [b4160]

73. acyl-phosphate:glycerol-3-phosphate acyltransferase (C18:1)
   Glycerol 3-phosphate + Octadecanoyl-phosphate (n-C18:1) => 1-octadec-11-enoyl-sn-glycerol 3-phosphate + H+ + Phosphate  (cytosol)
   Genes: plsY [b3059]

74. 1-octadec-7-enoyl-sn-glycerol 3-phosphate O-acyltransferase (n-C18:1), EC 2.3.1.51
   1-octadec-11-enoyl-sn-glycerol 3-phosphate + cis-octadec-11-enoyl-[acyl-carrier protein] (n-C18:1) => acyl carrier protein + 1,2-dioctadec-11-enoyl-sn-glycerol 3-phosphate  (cytosol)
   Genes: plsC [b3018]

75. CDP-diacylglycerol synthetase (n-C18:1), EC 2.7.7.41
   CTP + H+ + 1,2-dioctadec-11-enoyl-sn-glycerol 3-phosphate => CDP-1,2-dioctadec-11-enoylglycerol + Diphosphate  (cytosol)
   Genes: cdsA [b0175]

76. CDP-Diacylglycerol pyrophostatase (n-C18:1), EC 3.6.1.26
   CDP-1,2-dioctadec-11-enoylglycerol + H2O => CMP + 2 H+ + 1,2-dioctadec-11-enoyl-sn-glycerol 3-phosphate  (cytosol)
   Genes: cdh [b3918]

77. Phosphatidate phosphatase (n-C18:1), EC 3.1.3.4
   H2O + 1,2-dioctadec-11-enoyl-sn-glycerol 3-phosphate => 1,2-Diacyl-sn-glycerol (dioctadec-11-enoyl, n-C18:1) + Phosphate  (cytosol)
   Genes: pgpB [b1278]

78. diacylglycerol kinase (n-C18:1), EC 2.7.1.107
   1,2-Diacyl-sn-glycerol (dioctadec-11-enoyl, n-C18:1) + ATP => ADP + H+ + 1,2-dioctadec-11-enoyl-sn-glycerol 3-phosphate  (cytosol)
   Genes: dgkA [b4042]

79. Phosphatidylglycerol synthase (n-C18:1), EC 2.7.8.5
   CDP-1,2-dioctadec-11-enoylglycerol + Glycerol 3-phosphate => CMP + H+ + Phosphatidylglycerophosphate (dioctadec-11-enoyl, n-C18:1)  (cytosol)
   Genes: pgsA [b1912]

80. phosphatidylglycerol phosphate phosphatase (n-C18:1), EC 3.1.3.27
   H2O + Phosphatidylglycerophosphate (dioctadec-11-enoyl, n-C18:1) => Phosphatidylglycerol (dioctadec-11-enoyl, n-C18:1) + Phosphate  (cytosol)
   Genes: pgpB [b1278] or pgpA [b0418]

81. cyclopropane fatty acid synthase (Phosphatidylglycerol, n-C18:0), EC 2.1.1.79
   2 S-Adenosyl-L-methionine + Phosphatidylglycerol (dioctadec-11-enoyl, n-C18:1) => 2 S-Adenosyl-L-homocysteine + cyclopropane phosphatidylglycerol (dioctadec-11,12-cyclo-anoyl, n-C18:0 cyclo) + 2 H+  (cytosol)
   Genes: cfa [b1661]

82. Lysophospholipase L2 (acyltransferase, 2-acyl-glycerophosphoethanolamine, n-C18:1)
   2-Acyl-sn-glycero-3-phosphoethanolamine (n-C18:1) + Phosphatidylglycerol (dioctadec-11-enoyl, n-C18:1) => acyl phosphatidylglycerol (n-C18:1) + sn-Glycero-3-phosphoethanolamine  (cytosol)
   Genes: pldB [b3825]

83. Lysophospholipase L2 (acyltransferase, 2-acyl-glycerophosphoglycerol, n-C18:1)
   2-Acyl-sn-glycero-3-phosphoglycerol (n-C18:1) + Phosphatidylglycerol (dioctadec-11-enoyl, n-C18:1) => acyl phosphatidylglycerol (n-C18:1) + Glycerophosphoglycerol  (cytosol)
   Genes: pldB [b3825]

84. Phosphatidylserine syntase (n-C18:1), EC 2.7.8.8
   CDP-1,2-dioctadec-11-enoylglycerol + L-Serine => CMP + H+ + phosphatidylserine (dioctadec-11-enoyl, n-C18:1)  (cytosol)
   Genes: pssA [b2585]

85. Phosphatidylserine decarboxylase (n-C18:1), EC 4.1.1.65
   H+ + phosphatidylserine (dioctadec-11-enoyl, n-C18:1) => CO2 + phosphatidylethanolamine (dioctadec-11-enoyl, n-C18:1)  (cytosol)
   Genes: psd [b4160]

86. cyclopropane fatty acid synthase (Phosphatidylethanolamine, n-C18:0), EC 2.1.1.79
   2 S-Adenosyl-L-methionine + phosphatidylethanolamine (dioctadec-11-enoyl, n-C18:1) => 2 S-Adenosyl-L-homocysteine + cyclopropane phosphatidylethanolamine (dioctadec-11,12-cyclo-anoyl, n-C18:0 cyclo) + 2 H+  (cytosol)
   Genes: cfa [b1661]

87. glycerol-3-phosphate acyltransferase (C12:0), EC 2.3.1.15
   Dodecanoyl-ACP (n-C12:0ACP) + Glycerol 3-phosphate => 1-dodecanoyl-sn-glycerol 3-phosphate + acyl carrier protein  (cytosol)
   Genes: acpP [b1094] and plsB [b4041]

88. glycerol-3-phosphate acyltransferase (C14:0), EC 2.3.1.15
   Glycerol 3-phosphate + Myristoyl-ACP (n-C14:0ACP) => 1-tetradecanoyl-sn-glycerol 3-phosphate + acyl carrier protein  (cytosol)
   Genes: acpP [b1094] and plsB [b4041]

89. glycerol-3-phosphate acyltransferase (C14:1), EC 2.3.1.15
   Glycerol 3-phosphate + cis-tetradec-7-enoyl-[acyl-carrier protein] (n-C14:1) => 1-tetradec-7-enoyl-sn-glycerol 3-phosphate + acyl carrier protein  (cytosol)
   Genes: acpP [b1094] and plsB [b4041]

90. glycerol-3-phosphate acyltransferase (C16:0), EC 2.3.1.15
   Glycerol 3-phosphate + Palmitoyl-ACP (n-C16:0ACP) => 1-hexadecanoyl-sn-glycerol 3-phosphate + acyl carrier protein  (cytosol)
   Genes: acpP [b1094] and plsB [b4041]

91. glycerol-3-phosphate acyltransferase (C16:1), EC 2.3.1.15
   Glycerol 3-phosphate + cis-hexadec-9-enoyl-[acyl-carrier protein] (n-C16:1) => 1-hexadec-9-enoyl-sn-glycerol 3-phosphate + acyl carrier protein  (cytosol)
   Genes: acpP [b1094] and plsB [b4041]

92. glycerol-3-phosphate acyltransferase (C18:0), EC 2.3.1.15
   Glycerol 3-phosphate + Octadecanoyl-ACP (n-C18:0ACP) => 1-octadecanoyl-sn-glycerol 3-phosphate + acyl carrier protein  (cytosol)
   Genes: acpP [b1094] and plsB [b4041]

93. glycerol-3-phosphate acyltransferase (C18:1), EC 2.3.1.15
   Glycerol 3-phosphate + cis-octadec-11-enoyl-[acyl-carrier protein] (n-C18:1) => 1-octadec-11-enoyl-sn-glycerol 3-phosphate + acyl carrier protein  (cytosol)
   Genes: acpP [b1094] and plsB [b4041]

94. Phosphatidylserine syntase (n-C14:0), EC 2.7.8.8
   CDP-1,2-ditetradecanoylglycerol + L-Serine => CMP + H+ + phosphatidylserine (ditetradecanoyl, n-C14:0)  (cytosol)
   Genes: pssA [b2585]

95. Phosphatidylserine decarboxylase (n-C14:0), EC 4.1.1.65
   H+ + phosphatidylserine (ditetradecanoyl, n-C14:0) => CO2 + phosphatidylethanolamine (ditetradecanoyl, n-C14:0)  (cytosol)
   Genes: psd [b4160]

96. Lysophospholipase L2 (acyltransferase, 2-acyl-glycerophosphoglycerol, n-C12:0)
   2-Acyl-sn-glycero-3-phosphoglycerol (n-C12:0) + Phosphatidylglycerol (didodecanoyl, n-C12:0) => acyl phosphatidylglycerol (n-C12:0) + Glycerophosphoglycerol  (cytosol)
   Genes: pldB [b3825]

97. Phosphatidylserine syntase (n-C12:0), EC 2.7.8.8
   CDP-1,2-didodecanoylglycerol + L-Serine => CMP + H+ + phosphatidylserine (didodecanoyl, n-C12:0)  (cytosol)
   Genes: pssA [b2585]

98. Phosphatidylserine decarboxylase (n-C12:0), EC 4.1.1.65
   H+ + phosphatidylserine (didodecanoyl, n-C12:0) => CO2 + phosphatidylethanolamine (didodecanoyl, n-C12:0)  (cytosol)
   Genes: psd [b4160]

99. acylphosphatase (C12:0), EC 3.6.1.7
   Dodecanoly-phosphate (n-C12:0) + H2O => Dodecanoate (n-C12:0) + 2 H+ + Phosphate  (cytosol)
   Genes: yccX [b0968]

100. 2-acyl-glycerophospho-ethanolamine acyltransferase (n-C12:0), EC 2.3.1.40
   2-Acyl-sn-glycero-3-phosphoethanolamine (n-C12:0) + ATP + Dodecanoate (n-C12:0) => AMP + phosphatidylethanolamine (didodecanoyl, n-C12:0) + Diphosphate  (cytosol)
   Genes: aas [b2836]

101. 2-acyl-glycerophospho-glycerol acyltransferase (n-C12:0), EC 2.3.1.40
   2-Acyl-sn-glycero-3-phosphoglycerol (n-C12:0) + ATP + Dodecanoate (n-C12:0) => AMP + Phosphatidylglycerol (didodecanoyl, n-C12:0) + Diphosphate  (cytosol)
   Genes: aas [b2836]

102. acyl-(acyl carrier protein):phosphate acyltransferase (C14:0)
   H+ + Myristoyl-ACP (n-C14:0ACP) + Phosphate => acyl carrier protein + Tetradecanoyl-phosphate (n-C14:0)  (cytosol)
   Genes: acpP [b1094] and plsX [b1090]

103. acylphosphatase (C14:0), EC 3.6.1.7
   H2O + Tetradecanoyl-phosphate (n-C14:0) => 2 H+ + Phosphate + tetradecanoate (n-C14:0)  (cytosol)
   Genes: yccX [b0968]

104. 2-acyl-glycerophospho-ethanolamine acyltransferase (n-C14:0), EC 2.3.1.40
   2-Acyl-sn-glycero-3-phosphoethanolamine (n-C14:0) + ATP + tetradecanoate (n-C14:0) => AMP + phosphatidylethanolamine (ditetradecanoyl, n-C14:0) + Diphosphate  (cytosol)
   Genes: aas [b2836]

105. 2-acyl-glycerophospho-glycerol acyltransferase (n-C14:0), EC 2.3.1.40
   2-Acyl-sn-glycero-3-phosphoglycerol (n-C14:0) + ATP + tetradecanoate (n-C14:0) => AMP + Phosphatidylglycerol (ditetradecanoyl, n-C14:0) + Diphosphate  (cytosol)
   Genes: aas [b2836]

106. acyl-(acyl carrier protein):phosphate acyltransferase (C14:1)
   H+ + Phosphate + cis-tetradec-7-enoyl-[acyl-carrier protein] (n-C14:1) => acyl carrier protein + Tetradecanoyl-phosphate (n-C14:1)  (cytosol)
   Genes: acpP [b1094] and plsX [b1090]

107. acylphosphatase (C14:1), EC 3.6.1.7
   H2O + Tetradecanoyl-phosphate (n-C14:1) => 2 H+ + Phosphate + tetradecenoate (n-C14:1)  (cytosol)
   Genes: yccX [b0968]

108. 2-acyl-glycerophospho-ethanolamine acyltransferase (n-C14:1), EC 2.3.1.40
   2-Acyl-sn-glycero-3-phosphoethanolamine (n-C14:1) + ATP + tetradecenoate (n-C14:1) => AMP + phosphatidylethanolamine (ditetradec-7-enoyl, n-C14:1) + Diphosphate  (cytosol)
   Genes: aas [b2836]

109. 2-acyl-glycerophospho-glycerol acyltransferase (n-C14:1), EC 2.3.1.40
   2-Acyl-sn-glycero-3-phosphoglycerol (n-C14:1) + ATP + tetradecenoate (n-C14:1) => AMP + Phosphatidylglycerol (ditetradec-7-enoyl, n-C14:1) + Diphosphate  (cytosol)
   Genes: aas [b2836]

110. acyl-(acyl carrier protein):phosphate acyltransferase (C16:0)
   H+ + Palmitoyl-ACP (n-C16:0ACP) + Phosphate => acyl carrier protein + Hexadecanoyl-phosphate (n-C16:0)  (cytosol)
   Genes: acpP [b1094] and plsX [b1090]

111. acylphosphatase (C16:0), EC 3.6.1.7
   H2O + Hexadecanoyl-phosphate (n-C16:0) => 2 H+ + Hexadecanoate (n-C16:0) + Phosphate  (cytosol)
   Genes: yccX [b0968]

112. 2-acyl-glycerophospho-ethanolamine acyltransferase (n-C16:0), EC 2.3.1.40
   2-Acyl-sn-glycero-3-phosphoethanolamine (n-C16:0) + ATP + Hexadecanoate (n-C16:0) => AMP + phosphatidylethanolamine (dihexadecanoyl, n-C16:0) + Diphosphate  (cytosol)
   Genes: aas [b2836]

113. 2-acyl-glycerophospho-glycerol acyltransferase (n-C16:0), EC 2.3.1.40
   2-Acyl-sn-glycero-3-phosphoglycerol (n-C16:0) + ATP + Hexadecanoate (n-C16:0) => AMP + Phosphatidylglycerol (dihexadecanoyl, n-C16:0) + Diphosphate  (cytosol)
   Genes: aas [b2836]

114. acyl-(acyl carrier protein):phosphate acyltransferase (C16:1)
   H+ + cis-hexadec-9-enoyl-[acyl-carrier protein] (n-C16:1) + Phosphate => acyl carrier protein + Hexadecanoyl-phosphate (n-C16:1)  (cytosol)
   Genes: acpP [b1094] and plsX [b1090]

115. acylphosphatase (C16:1), EC 3.6.1.7
   H2O + Hexadecanoyl-phosphate (n-C16:1) => 2 H+ + Hexadecenoate (n-C16:1) + Phosphate  (cytosol)
   Genes: yccX [b0968]

116. 2-acyl-glycerophospho-ethanolamine acyltransferase (n-C16:1), EC 2.3.1.40
   2-Acyl-sn-glycero-3-phosphoethanolamine (n-C16:1) + ATP + Hexadecenoate (n-C16:1) => AMP + phosphatidylethanolamine (dihexadec-9enoyl, n-C16:1) + Diphosphate  (cytosol)
   Genes: aas [b2836]

117. 2-acyl-glycerophospho-glycerol acyltransferase (n-C16:1), EC 2.3.1.40
   2-Acyl-sn-glycero-3-phosphoglycerol (n-C16:1) + ATP + Hexadecenoate (n-C16:1) => AMP + Phosphatidylglycerol (dihexadec-9-enoyl, n-C16:1) + Diphosphate  (cytosol)
   Genes: aas [b2836]

118. acyl-(acyl carrier protein):phosphate acyltransferase (C18:0)
   H+ + Octadecanoyl-ACP (n-C18:0ACP) + Phosphate => acyl carrier protein + Octadecanoyl-phosphate (n-C18:0)  (cytosol)
   Genes: acpP [b1094] and plsX [b1090]

119. acylphosphatase (C18:0), EC 3.6.1.7
   H2O + Octadecanoyl-phosphate (n-C18:0) => 2 H+ + octadecanoate (n-C18:0) + Phosphate  (cytosol)
   Genes: yccX [b0968]

120. 2-acyl-glycerophospho-ethanolamine acyltransferase (n-C18:0), EC 2.3.1.40
   2-Acyl-sn-glycero-3-phosphoethanolamine (n-C18:0) + ATP + octadecanoate (n-C18:0) => AMP + phosphatidylethanolamine (dioctadecanoyl, n-C18:0) + Diphosphate  (cytosol)
   Genes: aas [b2836]

121. 2-acyl-glycerophospho-glycerol acyltransferase (n-C18:0), EC 2.3.1.40
   2-Acyl-sn-glycero-3-phosphoglycerol (n-C18:0) + ATP + octadecanoate (n-C18:0) => AMP + Phosphatidylglycerol (dioctadecanoyl, n-C18:0) + Diphosphate  (cytosol)
   Genes: aas [b2836]

122. acyl-(acyl carrier protein):phosphate acyltransferase (C18:1)
   H+ + cis-octadec-11-enoyl-[acyl-carrier protein] (n-C18:1) + Phosphate => acyl carrier protein + Octadecanoyl-phosphate (n-C18:1)  (cytosol)
   Genes: acpP [b1094] and plsX [b1090]

123. acylphosphatase (C18:1), EC 3.6.1.7
   H2O + Octadecanoyl-phosphate (n-C18:1) => 2 H+ + octadecenoate (n-C18:1) + Phosphate  (cytosol)
   Genes: yccX [b0968]

124. 2-acyl-glycerophospho-ethanolamine acyltransferase (n-C18:1), EC 2.3.1.40
   2-Acyl-sn-glycero-3-phosphoethanolamine (n-C18:1) + ATP + octadecenoate (n-C18:1) => AMP + phosphatidylethanolamine (dioctadec-11-enoyl, n-C18:1) + Diphosphate  (cytosol)
   Genes: aas [b2836]